Path2Models BMID000000141831: Novobiocin biosynthesis
Organism: Saccharophagus degradans (strain 2-40 / ATCC 43961 / DSM 17024)
2 reactions and 3 genes.
The model assigns no subsystems; reactions are grouped by the KEGG pathway of their KEGG reaction, so a group may be only a fragment of its pathway. Arrows are two-way because the pipeline did not curate directions.

reaction | equation | compartment | EC | gene rule | PMID
L-tyrosine:2-oxoglutarate aminotransferase | 2-oxoglutarate + L-tyrosine zwitterion <=> 3-(4-hydroxyphenyl)pyruvate + L-glutamate | intracellular | 2.6.1.1, 2.6.1.5, 2.6.1.57, 2.6.1.9 | SDE_RS06470 [Sde_1232] or SDE_RS05325 [Sde_1012] | -
Prephenate:NAD+ oxidoreductase(decarboxylating) | prephenate + NAD(+) <=> NADH(2-) + CO(2) + 3-(4-hydroxyphenyl)pyruvate | intracellular | 1.3.1.12, 1.3.1.43, 1.3.1.52 | MetaCyc_GI2M_2183_MONOMER | -